C_acetobutylicum (DriesClose/Validation-PaRMMoSaHN): homocysteine and cysteine interconversion
Organism: an organism or community that the file does not name
24 reactions and 7 genes.

1. L-Cystine L-Cysteine-lyase (deaminating), EC 4.4.1.1, 4.2.1.15
   H2O + L-Cystine <-> Pyruvate + NH3 + Thiocysteine  (cytosol)
   Genes: BCPNCO_00570 or BCPNCO_02180 or BCPNCO_02185 or BCPNCO_04915 or BCPNCO_14250
   KEGG R02408; MetaNetX MNXR96943

2. Selenomethionine methanethiol-lyase (deaminating), EC 4.4.1.1, 4.2.1.15
   H2O + Selenomethionine <-> NH3 + 2-Oxobutyrate + Methaneselenol  (cytosol)
   Genes: BCPNCO_00570 or BCPNCO_02180 or BCPNCO_02185 or BCPNCO_04915 or BCPNCO_14250
   KEGG R04770; MetaNetX MNXR109104

3. Selenocystathionine Lysteine-lyase (deaminating), EC 4.4.1.1, 4.2.1.15
   H2O + Selenocystathionine <-> NH3 + 2-Oxobutyrate + Selenocysteine  (cytosol)
   Genes: BCPNCO_00570 or BCPNCO_02180 or BCPNCO_02185 or BCPNCO_04915 or BCPNCO_14250
   KEGG R04930; MetaNetX MNXR104315

4. O-Acetylhomoserine succinate-lyase (adding cysteine), EC 2.5.1.48
   Selenocysteine + O-Acetylhomoserine <-> H+ + Acetate + Selenocystathionine  (cytosol)
   Genes: BCPNCO_00570 or BCPNCO_02180 or BCPNCO_02185 or BCPNCO_04915 or BCPNCO_14250

5. O-Acetyl-L-homoserine succinate-lyase (adding cysteine), EC 2.5.1.48
   O-Acetyl-L-homoserine + L-Cysteine <-> H+ + Acetate + Cystathionine  (cytosol)
   Genes: BCPNCO_00570 or BCPNCO_02180 or BCPNCO_02185 or BCPNCO_04915 or BCPNCO_14250

6. L-cystathionine cysteine-lyase (deaminating; 2-oxobutanoate-forming), EC 4.4.1.1, 4.2.1.15
   H2O + Cystathionine -> NH3 + 2-Oxobutyrate + L-Cysteine  (cytosol)
   Genes: BCPNCO_00570 or BCPNCO_02180 or BCPNCO_02185 or BCPNCO_04915 or BCPNCO_14250

7. L-Cysteine hydrogen-sulfide-lyase (deaminating; pyruvate-forming), EC 4.4.1.1, 4.2.1.15
   H2O + L-Cysteine -> H+ + Pyruvate + NH3 + H2S  (cytosol)
   Genes: BCPNCO_00570 or BCPNCO_02180 or BCPNCO_02185 or BCPNCO_04915 or BCPNCO_14250
   KEGG R00782; MetaNetX MNXR96994

8. L-serine hydro-lyase (adding hydrogen sulfide, L-cysteine-forming), EC 4.2.1.22, 4.2.1.21
   H+ + L-Serine + H2S <-> H2O + L-Cysteine  (cytosol)
   Genes: BCPNCO_04920 or BCPNCO_11455
   KEGG R00891; MetaNetX MNXR96986

9. O-Succinyl-L-homoserine succinate-lyase (adding cysteine), EC 2.5.1.48
   H+ + Succinate + Cystathionine <-> L-Cysteine + O-Succinyl-L-homoserine  (cytosol)
   Genes: BCPNCO_00570 or BCPNCO_02180 or BCPNCO_02185 or BCPNCO_04915 or BCPNCO_14250
   KEGG R02508; MetaNetX MNXR107552

10. O-Succinyl-L-homoserine succinate-lyase (adding cysteine), EC 2.5.1.48
   L-Cysteine + O-Succinyl-L-homoserine <-> H+ + Succinate + (2R)-2-azaniumyl-4-{[(2R)-2-azaniumyl-2-carboxylatoethyl]sulfanyl}butanoate  (cytosol)
   Genes: BCPNCO_00570 or BCPNCO_02180 or BCPNCO_02185 or BCPNCO_04915 or BCPNCO_14250

11. O4-succinyl-L-homoserine:L-selenocysteine Se-(3-amino-3-carboxypropyl)transferase, EC 2.5.1.48
   Selenocysteine + O-Succinylhomoserine <-> H+ + Succinate + Selenocystathionine  (cytosol)
   Genes: BCPNCO_00570 or BCPNCO_02180 or BCPNCO_02185 or BCPNCO_04915 or BCPNCO_14250

12. O4-succinyl-L-homoserine:hydrogen sulfide S-(3-amino-3-carboxypropyl)transferase, EC 2.5.1.48
   H2S + O-Succinyl-L-homoserine <-> Succinate + Homocysteine  (cytosol)
   Genes: BCPNCO_00570 or BCPNCO_02180 or BCPNCO_02185 or BCPNCO_04915 or BCPNCO_14250
   KEGG R01288; MetaNetX MNXR104382

13. L-Serine hydro-lyase (adding homocysteine), EC 4.2.1.22, 4.2.1.21
   L-Serine + Homocysteine <-> H2O + Cystathionine  (cytosol)
   Genes: BCPNCO_04920 or BCPNCO_11455
   KEGG R01289; MetaNetX MNXR106903

14. Cystathionine L-homocysteine-lyase (deaminating), EC 4.4.1.13, 4.4.1.6, 4.4.1.8
   H2O + Cystathionine -> Pyruvate + NH3 + Homocysteine  (cytosol)
   Genes: BCPNCO_02180 or BCPNCO_02185 or BCPNCO_04915

15. L-serine hydro-lyase (adding homocysteine; L-cystathionine-forming), EC 4.2.1.22, 4.2.1.21
   L-Serine + Homocysteine <-> H2O + (2R)-2-azaniumyl-4-{[(2R)-2-azaniumyl-2-carboxylatoethyl]sulfanyl}butanoate  (cytosol)
   Genes: BCPNCO_04920 or BCPNCO_11455

16. L-cystathionine L-homocysteine-lyase (deaminating; pyruvate-forming), EC 4.4.1.13, 4.4.1.6, 4.4.1.8
   H2O + (2R)-2-azaniumyl-4-{[(2R)-2-azaniumyl-2-carboxylatoethyl]sulfanyl}butanoate -> Pyruvate + NH3 + Homocysteine  (cytosol)
   Genes: BCPNCO_02180 or BCPNCO_02185 or BCPNCO_04915

17. Selenocystathionine L-homocysteine-lyase (deaminating), EC 4.4.1.13, 4.4.1.6, 4.4.1.8
   H2O + Selenocystathionine -> Pyruvate + NH3 + Selenohomocysteine  (cytosol)
   Genes: BCPNCO_02180 or BCPNCO_02185 or BCPNCO_04915
   KEGG R04941; MetaNetX MNXR104316

18. L-Serine hydro-lyase (adding homocysteine), EC 4.2.1.22, 4.2.1.21
   L-Serine + Selenohomocysteine <-> H2O + Selenocystathionine  (cytosol)
   Genes: BCPNCO_04920 or BCPNCO_11455
   KEGG R04942; MetaNetX MNXR104317

19. O-phosphorylhomoserine:selenocysteine Se-(3-amino-3-carboxypropyl)transferase, EC 2.5.1.48
   Selenocysteine + O-Phosphorylhomoserine <-> Phosphate + H+ + Selenocystathionine  (cytosol)
   Genes: BCPNCO_00570 or BCPNCO_02180 or BCPNCO_02185 or BCPNCO_04915 or BCPNCO_14250
   KEGG R04944; MetaNetX MNXR109239

20. O-succinylhomoserine lyase (methanethiol), EC 2.5.1.48
   MTTL + O-Succinyl-L-homoserine -> H+ + L-Methionine + Succinate  (cytosol)
   Genes: BCPNCO_00570 or BCPNCO_02180 or BCPNCO_02185 or BCPNCO_04915 or BCPNCO_14250

21. O-phosphorylhomoserine:selenocysteine Se-(3-amino-3-carboxypropyl)transferase, EC 2.5.1.48
   O-Phospho-L-homoserine + Selenocysteine -> Phosphate + Selenocystathionine  (cytosol)
   Genes: BCPNCO_00570 or BCPNCO_02180 or BCPNCO_02185 or BCPNCO_04915 or BCPNCO_14250

22. S-Alkyl-L-cysteine alkylthiol-lyase (deaminating), EC 4.4.1.13, 4.4.1.6, 4.4.1.8
   H2O + H+ + S-Alkyl-L-cysteine -> Pyruvate + NH3 + Alkyl thiol  (cytosol)
   Genes: BCPNCO_02180 or BCPNCO_02185 or BCPNCO_04915
   KEGG R02953; MetaNetX MNXR107849

23. RS-CH2-CH(NH3+)COO- thiol-lyase (deaminating), EC 4.4.1.13, 4.4.1.6, 4.4.1.8
   H2O + H+ + S-Aryl-L-cysteine -> Pyruvate + NH3 + RSH  (cytosol)
   Genes: BCPNCO_02180 or BCPNCO_02185 or BCPNCO_04915
   KEGG R03528; MetaNetX MNXR108231

24. 2-Aminobut-2-enoate aminohydrolase (spontaneous), EC 4.4.1.1, 4.2.1.15
   H2O + 2-Aminobut-2-enoate -> NH3 + 2-Oxobutyrate  (cytosol)
   Genes: BCPNCO_00570 or BCPNCO_02180 or BCPNCO_02185 or BCPNCO_04915 or BCPNCO_14250
   KEGG R08637; MetaNetX MNXR112157

Genes: BCPNCO_00570, BCPNCO_02180, BCPNCO_02185, BCPNCO_04915, BCPNCO_14250, BCPNCO_04920, BCPNCO_11455